Terpenoid backbone biosynthesis in Helicobacter pylori Hp M5
Subsystem of AGORA2 Helicobacter pylori Hp M5, a genome-scale metabolic model of Helicobacter pylori Hp M5, version 2.01. It holds 14 reactions and 9 genes.
Reactions are grouped by the subsystem they have in other AGORA2 strains.

1. 1-deoxy-D-xylulose 5-phosphate synthase, EC 4.1.3.37
   Glyceraldehyde 3-phosphate + H+ + Pyruvate → CO2 + 1-deoxy-D-xylulose 5-phosphate  (cytoplasm)
   Genes: 992121.3.572.peg

2. 1-deoxy-D-xylulose reductoisomerase, reversible, EC 1.1.1.267
   1-deoxy-D-xylulose 5-phosphate + H+ + NADPH ⇌ 2-C-methyl-D-erythritol 4-phosphate + NADP+  (cytoplasm)
   Genes: AYS29_RS02100 or WP_000260742.1

3. 2-C-methyl-D-erythritol 4-phosphate cytidylyltransferase, EC 2.7.7.60
   2-C-methyl-D-erythritol 4-phosphate + CTP + H+ → 4-(cytidine 5-diphospho)-2-C-methyl-D-erythritol + Diphosphate  (cytoplasm)
   Genes: AYS29_RS03130

4. 4-(cytidine 5-diphospho)-2-C-methyl-D-erythritol kinase, EC 2.7.1.148
   4-(cytidine 5-diphospho)-2-C-methyl-D-erythritol + ATP → 2-phospho-4-(cytidine 5-diphospho)-2-C-methyl-D-erythritol + ADP + H+  (cytoplasm)
   Genes: AYS29_RS00185

5. 2-C-methyl-D-erythritol 2,4-cyclodiphosphate synthase, EC 4.6.1.12
   2-phospho-4-(cytidine 5-diphospho)-2-C-methyl-D-erythritol → 2-C-methyl-D-erythritol 2,4-cyclodiphosphate + CMP  (cytoplasm)
   Genes: AYS29_RS03130

6. 2C-methyl-D-erythritol 2,4 cyclodiphosphate dehydratase, EC 1.17.7.1
   2-C-methyl-D-erythritol 2,4-cyclodiphosphate + NADH → 1-hydroxy-2-methyl-2-(E)-butenyl 4-diphosphate + H2O + NAD+  (cytoplasm)
   Genes: AYS29_RS04515

7. 1-hydroxy-2-methyl-2-(E)-butenyl 4-diphosphate reductase (dmpp), EC 1.17.1.2
   1-hydroxy-2-methyl-2-(E)-butenyl 4-diphosphate + H+ + NADH → Dimethylallyl diphosphate + H2O + NAD+  (cytoplasm)
   Genes: AYS29_RS03670 or WP_000403563.1

8. 4-hydroxy-3-methylbut-2-enyl diphosphate reductase (NADP), reversible, EC 1.17.1.2
   1-hydroxy-2-methyl-2-(E)-butenyl 4-diphosphate + H+ + NADPH ⇌ Dimethylallyl diphosphate + H2O + NADP+  (cytoplasm)
   Genes: AYS29_RS03670 or WP_000403563.1

9. dimethylallyl-diphosphate:leachianone-G 2-dimethylallyltransferase
   Dimethylallyl diphosphate + Leachianone G ⇌ Diphosphate + Sophoraflavanone G  (cytoplasm)
   Genes: AYS29_RS07850

10. 1-hydroxy-2-methyl-2-(E)-butenyl 4-diphosphate reductase (ipdp), EC 1.17.1.2
   1-hydroxy-2-methyl-2-(E)-butenyl 4-diphosphate + H+ + NADH → H2O + Isopentenyl diphosphate + NAD+  (cytoplasm)
   Genes: WP_000403563.1 or AYS29_RS03670

11. all-trans-Heptaprenyltransferase, EC 2.5.1.90
   all-trans-Heptaprenyl diphosphate + Isopentenyl diphosphate → all-trans-Octaprenyl diphosphate + Diphosphate  (cytoplasm)

12. trans-hexaprenyltranstransferase, EC 2.5.1.30
   all-trans-Hexaprenyl diphosphate + Isopentenyl diphosphate → all-trans-Heptaprenyl diphosphate + Diphosphate  (cytoplasm)

13. Hexaprenyl-pyrophosphate-synthase, EC 2.5.1.83
   Farnesyl diphosphate + 3 Isopentenyl diphosphate → all-trans-Hexaprenyl diphosphate + 3 Diphosphate  (cytoplasm)

14. isopentenyl-diphosphateNAD(P)+ oxidoreductase, EC 1.17.1.2
   1-hydroxy-2-methyl-2-(E)-butenyl 4-diphosphate + H+ + NADPH → H2O + Isopentenyl diphosphate + NADP+  (cytoplasm)
   Genes: WP_000403563.1 or AYS29_RS03670